Glyoxylate and dicarboxylate metabolism in Mesorhizobium ciceri biovar biserrulae WSM1271
Subsystem of KBase model GCF_000185905.1, a genome-scale metabolic model of Mesorhizobium ciceri biovar biserrulae WSM1271. It holds 17 reactions and 41 genes.
The model file names no subsystems; reactions are grouped by the subsystem or pathway that their identifiers have in BiGG, VMH, KEGG or MetaCyc, so a group may be only a fragment of its pathway.

1. (3R)-3-Hydroxybutanoyl-CoA hydro-lyase (rxn02168_c0), EC 4.2.1.55
   (R)-3-Hydroxybutanoyl-CoA <-> H2O + Crotonyl-CoA  (cytosol)
   Genes: Mesci_4665 and Mesci_1860
   KEGG R03027

2. (R)-Glycerate:NAD+ oxidoreductase (rxn01280_c0), EC 1.1.1.60
   NAD + Glycerate <-> NADH + H+ + Tartronate semialdehyde  (cytosol)
   Genes: Mesci_2589 and Mesci_3599 and Mesci_3926
   KEGG R01745

3. hydroxypyruvate aldose-ketose-isomerase (rxn01015_c0), EC 5.3.1.22
   Hydroxypyruvate <-> Tartronate semialdehyde  (cytosol)
   Genes: Mesci_3598
   KEGG R01394

4. (R)-Glycerate:NADP+ oxidoreductase (rxn01281_c0), EC 1.1.1.60
   NADP + Glycerate <-> NADPH + H+ + Tartronate semialdehyde  (cytosol)
   Genes: Mesci_2589 and Mesci_3599 and Mesci_3926
   KEGG R01747

5. isocitrate glyoxylate-lyase (succinate-forming) (rxn00336_c0), EC 4.1.3.1
   Isocitrate <-> Succinate + Glyoxalate  (cytosol)
   Genes: Mesci_2416
   KEGG R00479

6. Glycolate:NADP+ oxidoreductase (rxn00324_c0), EC 1.1.1.26, 1.1.1.79
   NADP + Glycolate <-> NADPH + Glyoxalate + H+  (cytosol)
   Genes: Mesci_0006 and Mesci_2042
   KEGG R00465

7. Glycolate:NAD+ oxidoreductase (rxn00512_c0), EC 1.1.1.26, 1.1.1.29, 1.1.99.14
   NAD + Glycolate <-> NADH + Glyoxalate + H+  (cytosol)
   Genes: Mesci_2042 and Mesci_0006
   KEGG R00717

8. aldehyde dehydrogenase (glyoxylate, NAD) (rxn05734_c0)
   H2O + NAD + Glyoxalate <-> NADH + 2 H+ + Oxalate  (cytosol)
   Genes: Mesci_5685 and Mesci_0690 and Mesci_6250 and Mesci_1840 and Mesci_2611 and Mesci_2633 and Mesci_6276 and Mesci_0701 and Mesci_5394 and Mesci_6218 and Mesci_1079 and Mesci_5763 and Mesci_1190 and Mesci_2729

9. glyoxylate carboxy-lyase (dimerizing; tartronate-semialdehyde-forming) (rxn00010_c0), EC 4.1.1.47
   2 Glyoxalate + H+ -> CO2 + Tartronate semialdehyde  (cytosol)
   Genes: Mesci_3597
   KEGG R00013

10. 4-hydroxy-2-oxoglutarate glyoxylate-lyase (pyruvate-forming) (rxn00328_c0), EC 4.1.3.16, 4.1.3.42
   4-Hydroxy-2-oxoglutarate <-> Pyruvate + Glyoxalate  (cytosol)
   Genes: Mesci_1899
   KEGG R00470

11. (R)-3-Hydroxybutanoyl-CoA:NADP+ oxidoreductase (rxn01453_c0), EC 1.1.1.36
   NADP + (R)-3-Hydroxybutanoyl-CoA <-> NADPH + H+ + Acetoacetyl-CoA  (cytosol)
   Genes: Mesci_1194 and Mesci_1328
   KEGG R01977

12. hydrogen-peroxide:hydrogen-peroxide oxidoreductase (rxn00006_c0), EC 1.11.1.21, 1.11.1.6
   2 H2O2 -> 2 H2O + O2  (cytosol)
   Genes: Mesci_6190 and Mesci_5465 and Mesci_2308
   KEGG R00009

13. 10-Formyltetrahydrofolate amidohydrolase (rxn00691_c0), EC 3.5.1.10
   H2O + 10-Formyltetrahydrofolate -> Formate + H+ + Tetrahydrofolate  (cytosol)
   Genes: Mesci_2040 and Mesci_3023
   KEGG R00944

14. Formate:NAD+ oxidoreductase (rxn00371_c0), EC 1.17.1.9, 1.2.1.2
   NAD + Formate -> NADH + CO2  (cytosol)
   Genes: Mesci_5437 or (Mesci_4699 and Mesci_3904) or Mesci_0142
   KEGG R00519

15. 2-Phosphoglycolate phosphohydrolase (rxn00980_c0), EC 3.1.3.18
   H2O + 2-Phosphoglycolate -> Phosphate + Glycolate  (cytosol)
   Genes: Mesci_4288 and Mesci_3885 and Mesci_5005 and Mesci_0124
   KEGG R01334

16. Glycolate:oxygen 2-oxidoreductase (rxn00333_c0), EC 1.1.3.15
   O2 + Glycolate -> H2O2 + Glyoxalate  (cytosol)
   Genes: Mesci_2524
   KEGG R00475

17. glycolaldehyde:NAD+ oxidoreductase (rxn00979_c0), EC 1.2.1.21
   H2O + NAD + Glycolaldehyde -> NADH + 2 H+ + Glycolate  (cytosol)
   KEGG R01333

Genes: Mesci_4665, Mesci_1860, Mesci_2589, Mesci_3599, Mesci_3926, Mesci_2416, Mesci_0006, Mesci_2042, Mesci_3598, Mesci_1194, Mesci_1328, Mesci_5685, Mesci_0690, Mesci_6250, Mesci_1840, Mesci_2611, Mesci_2633, Mesci_6276, Mesci_0701, Mesci_5394, Mesci_6218, Mesci_1079, Mesci_5763, Mesci_1190, Mesci_2729, Mesci_6190, Mesci_5465, Mesci_2308, Mesci_3597, Mesci_2524, Mesci_1899, Mesci_2040, Mesci_3023, Mesci_5437, Mesci_4699, Mesci_3904, Mesci_0142, Mesci_4288, Mesci_3885, Mesci_5005, Mesci_0124